# Metabolic pathways - Rippkaea orientalis PCC 8802 (part 4 of 7)
KEGG pathway cyh01100
Organism: Rippkaea orientalis PCC 8802 (Prokaryotes > Bacteria > Cyanobacteriota > Rippkaea)
Derived from the reference map by orthology, which does not show that the pathway is active here.

## Methionine salvage pathway (module M00034, partly present)
Step 10: 1,2-Dihydroxy-5-(methylthio)pent-1-en-3-one <=> 4-Methylthio-2-oxobutanoic acid. 1,2-Dihydroxy-5-(methylthio)pent-1-en-3-one + Oxygen <=> 4-Methylthio-2-oxobutanoic acid + Formate (R07364, EC 1.13.11.54). Catalysed by 1,2-dihydroxy-3-keto-5-methylthiopentene dioxygenase: Cyan8802_1176.
Step 11: 4-Methylthio-2-oxobutanoic acid => L-Methionine. Reaction R07396 or R12507. No gene is listed for this step.

## Cobalamin biosynthesis, aerobic, uroporphyrinogen III => precorrin 2 => cobyrinate a,c-diamide (module M00925, partly present)
Step 1: Uroporphyrinogen III <=> Precorrin 2. Reaction R03194 (Cyan8802_2337, Cyan8802_1057), as in step 1 of module M00924.
Step 2: Precorrin 2 <=> Precorrin 3A. S-Adenosyl-L-methionine + Precorrin 2 <=> S-Adenosyl-L-homocysteine + Precorrin 3A + H+ (R03948, EC 2.1.1.130). Catalysed by precorrin-2/cobalt-factor-2 C20-methyltransferase: Cyan8802_3020.
Step 3: Precorrin 3A <=> Precorrin 3B. Reaction R05217. No gene is listed for this step.
Step 4: Precorrin 3B <=> Precorrin 4. S-Adenosyl-L-methionine + Precorrin 3B <=> S-Adenosyl-L-homocysteine + Precorrin 4 (R05180, EC 2.1.1.131). Catalysed by cobalt-precorrin 5A hydrolase / cobalt-factor III methyltransferase / precorrin-3B C17-methyltransferase: Cyan8802_2485.
Step 5: Precorrin 4 <=> Precorrin 5. S-Adenosyl-L-methionine + Precorrin 4 <=> S-Adenosyl-L-homocysteine + Precorrin 5 (R05181, EC 2.1.1.133). Catalysed by precorrin-4/cobalt-precorrin-4 C11-methyltransferase: Cyan8802_4305.
Step 6: Precorrin 5 <=> Precorrin 6X. Reaction R05219. No gene is listed for this step.
Step 7: Precorrin 6X <=> Precorrin 6Y. Precorrin 6Y + NADP+ <=> Precorrin 6X + NADPH + H+ (R05150, EC 1.3.1.54). Catalysed by precorrin-6A/cobalt-precorrin-6A reductase: Cyan8802_4070.
Step 8: Precorrin 6Y <=> Precorrin 8X. 2 S-Adenosyl-L-methionine + Precorrin 6Y <=> 2 S-Adenosyl-L-homocysteine + Precorrin 8X + CO2 (R05149, EC 2.1.1.132). Catalysed by precorrin-6B C5,15-methyltransferase / cobalt-precorrin-6B C5,C15-methyltransferase: Cyan8802_1505.
Step 9: Precorrin 8X <=> Hydrogenobyrinate (R05177, EC 5.4.99.61). Catalysed by precorrin-8X/cobalt-precorrin-8 methylmutase: Cyan8802_1340, Cyan8802_1504.
Step 10: Hydrogenobyrinate <=> Hydrogenobyrinate a,c diamide. Hydrogenobyrinate + 2 L-Glutamine + 2 ATP + 2 H2O <=> Hydrogenobyrinate a,c diamide + 2 Orthophosphate + 2 L-Glutamate + 2 ADP (R05224, EC 6.3.5.9). Catalysed by cobyrinic acid a,c-diamide synthase: Cyan8802_0442.
Step 11: Hydrogenobyrinate a,c diamide <=> Cob(II)yrinate a,c diamide. Hydrogenobyrinate a,c diamide + Cobalt ion + ATP + H2O <=> Cob(II)yrinate a,c diamide + Orthophosphate + ADP + H+ (R05227, EC 6.6.1.2). Catalysed by cobaltochelatase CobN: Cyan8802_2815.

## Riboflavin biosynthesis, plants and bacteria, GTP => riboflavin/FMN/FAD (module M00125, partly present)
Step 1: GTP <=> 2,5-Diamino-6-(5-phospho-D-ribosylamino)pyrimidin-4(3H)-one. GTP + 4 H2O <=> Formate + 2,5-Diamino-6-(5-phospho-D-ribosylamino)pyrimidin-4(3H)-one + 2 Orthophosphate (R00425, EC 3.5.4.25). Catalysed by 3,4-dihydroxy 2-butanone 4-phosphate synthase / GTP cyclohydrolase II: Cyan8802_2677.
Step 2: 2,5-Diamino-6-(5-phospho-D-ribosylamino)pyrimidin-4(3H)-one <=> 5-Amino-6-(5'-phosphoribosylamino)uracil. 2,5-Diamino-6-(5-phospho-D-ribosylamino)pyrimidin-4(3H)-one + H2O <=> 5-Amino-6-(5'-phosphoribosylamino)uracil + Ammonia (R03459, EC 3.5.4.26). Catalysed by diaminohydroxyphosphoribosylaminopyrimidine deaminase / 5-amino-6-(5-phosphoribosylamino)uracil reductase: Cyan8802_1260.
Step 3: 5-Amino-6-(5'-phosphoribosylamino)uracil <=> 5-Amino-6-(5'-phospho-D-ribitylamino)uracil. 5-Amino-6-(5'-phospho-D-ribitylamino)uracil + NADP+ <=> 5-Amino-6-(5'-phosphoribosylamino)uracil + NADPH + H+ (R03458, EC 1.1.1.193). Catalysed by diaminohydroxyphosphoribosylaminopyrimidine deaminase / 5-amino-6-(5-phosphoribosylamino)uracil reductase: Cyan8802_1260.
Step 4: 5-Amino-6-(5'-phospho-D-ribitylamino)uracil <=> 5-Amino-6-(1-D-ribitylamino)uracil. Reaction R07280. No gene is listed for this step.
Step 5: New starting compound: D-Ribulose 5-phosphate <=> L-3,4-Dihydroxybutan-2-one 4-phosphate. D-Ribulose 5-phosphate <=> L-3,4-Dihydroxybutan-2-one 4-phosphate + Formate (R07281, EC 4.1.99.12). Catalysed by 3,4-dihydroxy 2-butanone 4-phosphate synthase / GTP cyclohydrolase II: Cyan8802_2677.
Step 6: 5-Amino-6-(1-D-ribitylamino)uracil + L-3,4-Dihydroxybutan-2-one 4-phosphate <=> 6,7-Dimethyl-8-(D-ribityl)lumazine. 5-Amino-6-(1-D-ribitylamino)uracil + L-3,4-Dihydroxybutan-2-one 4-phosphate <=> 6,7-Dimethyl-8-(D-ribityl)lumazine + 2 H2O + Orthophosphate (R04457, EC 2.5.1.78). Catalysed by 6,7-dimethyl-8-ribityllumazine synthase: Cyan8802_3636.
Step 7: 6,7-Dimethyl-8-(D-ribityl)lumazine <=> Riboflavin. 2 6,7-Dimethyl-8-(D-ribityl)lumazine <=> Riboflavin + 5-Amino-6-(1-D-ribitylamino)uracil (R00066, EC 2.5.1.9). Catalysed by riboflavin synthase: Cyan8802_1250.
Step 8: Riboflavin <=> FMN. ATP + Riboflavin <=> ADP + FMN (R00549, EC 2.7.1.26). Catalysed by riboflavin kinase / FMN adenylyltransferase: Cyan8802_2123.
Step 9: FMN <=> FAD. ATP + FMN <=> Diphosphate + FAD (R00161, EC 2.7.7.2). Catalysed by riboflavin kinase / FMN adenylyltransferase: Cyan8802_2123.

## Cobalamin biosynthesis, cobyrinate a,c-diamide => cobalamin (module M00122, partly present)
Step 1: Cob(II)yrinate a,c diamide <=> Adenosyl cobyrinate a,c diamide. 2 ATP + 2 Cob(II)yrinate a,c diamide + [Reduced NADPH---hemoprotein reductase] <=> 2 Triphosphate + 2 Adenosyl cobyrinate a,c diamide + [Oxidized NADPH---hemoprotein reductase] (R12184, EC 2.5.1.17). Catalysed by cob(I)alamin adenosyltransferase: Cyan8802_3572.
Step 2: Adenosyl cobyrinate a,c diamide <=> Adenosyl cobyrinate hexaamide. Adenosyl cobyrinate a,c diamide + 4 L-Glutamine + 4 ATP + 4 H2O <=> Adenosyl cobyrinate hexaamide + 4 L-Glutamate + 4 Orthophosphate + 4 ADP (R05225, EC 6.3.5.10). Catalysed by adenosylcobyric acid synthase: Cyan8802_1655.
Step 3: Adenosyl cobyrinate hexaamide <=> Adenosyl cobinamide. ATP + Adenosyl cobyrinate hexaamide + (R)-1-Aminopropan-2-ol <=> ADP + Orthophosphate + Adenosyl cobinamide (R07302, EC 6.3.1.10). Catalysed by adenosylcobinamide-phosphate synthase: Cyan8802_3857.
Step 4: Adenosyl cobinamide <=> Adenosyl cobinamide phosphate. Adenosyl cobinamide + ATP <=> Adenosyl cobinamide phosphate + ADP (R05221, EC 2.7.1.156). Catalysed by adenosylcobinamide kinase / adenosylcobinamide-phosphate guanylyltransferase: Cyan8802_1571. Alternatively: Adenosyl cobinamide + GTP <=> Adenosyl cobinamide phosphate + GDP (R06558, EC 2.7.1.156). Catalysed by adenosylcobinamide kinase / adenosylcobinamide-phosphate guanylyltransferase: Cyan8802_1571.
* Alternative to steps 3-4: Adenosyl cobyrinate hexaamide <=> Adenosyl cobinamide phosphate. Adenosyl cobyrinate hexaamide + D-1-Aminopropan-2-ol O-phosphate + ATP <=> Adenosyl cobinamide phosphate + ADP + Orthophosphate (R06529, EC 6.3.1.10). Catalysed by adenosylcobinamide-phosphate synthase: Cyan8802_3857.
Step 5: Adenosyl cobinamide phosphate <=> Adenosine-GDP-cobinamide. Adenosyl cobinamide phosphate + GTP <=> Adenosine-GDP-cobinamide + Diphosphate (R05222, EC 2.7.7.62). Catalysed by adenosylcobinamide kinase / adenosylcobinamide-phosphate guanylyltransferase: Cyan8802_1571.
Step 6: New starting compound: Dimethylbenzimidazole <=> N1-(5-Phospho-alpha-D-ribosyl)-5,6-dimethylbenzimidazole. Reaction R04148. No gene is listed for this step.
Step 7: N1-(5-Phospho-alpha-D-ribosyl)-5,6-dimethylbenzimidazole <=> alpha-Ribazole. Reaction R04594. No gene is listed for this step.
Step 8: Adenosine-GDP-cobinamide + alpha-Ribazole <=> Cobamide coenzyme. Cobamide coenzyme + GMP <=> Adenosine-GDP-cobinamide + alpha-Ribazole (R05223, EC 2.7.8.26). Catalysed by adenosylcobinamide-GDP ribazoletransferase: Cyan8802_1196.

## Pimeloyl-ACP biosynthesis, BioC-BioH pathway, malonyl-ACP => pimeloyl-ACP (module M00572, partly present)
Step 1: Malonyl-[acyl-carrier protein] <=> Malonyl-[acp] methyl ester. Reaction R09543. No gene is listed for this step.
Step 2: Malonyl-[acp] methyl ester <=> 3-Ketoglutaryl-[acp] methyl ester. Malonyl-[acp] methyl ester + Malonyl-[acyl-carrier protein] <=> 3-Ketoglutaryl-[acp] methyl ester + CO2 + Acyl-carrier protein (R10115, EC 2.3.1.179). Catalysed by 3-oxoacyl-[acyl-carrier-protein] synthase II: Cyan8802_1206, Cyan8802_2873.
Step 3: 3-Ketoglutaryl-[acp] methyl ester <=> 3-Hydroxyglutaryl-[acp] methyl ester. 3-Ketoglutaryl-[acp] methyl ester + NADPH + H+ <=> 3-Hydroxyglutaryl-[acp] methyl ester + NADP+ (R10116, EC 1.1.1.100). Catalysed by 3-oxoacyl-[acyl-carrier protein] reductase: Cyan8802_1643, Cyan8802_4325.
Step 4: 3-Hydroxyglutaryl-[acp] methyl ester <=> Enoylglutaryl-[acp] methyl ester. 3-Hydroxyglutaryl-[acp] methyl ester <=> Enoylglutaryl-[acp] methyl ester + H2O (R10117, EC 4.2.1.59). Catalysed by 3-hydroxyacyl-[acyl-carrier-protein] dehydratase: Cyan8802_1975.
Step 5: Enoylglutaryl-[acp] methyl ester <=> Glutaryl-[acp] methyl ester. Enoylglutaryl-[acp] methyl ester + NADPH + H+ <=> Glutaryl-[acp] methyl ester + NADP+ (R10118, EC 1.3.1.10). Catalysed by enoyl-[acyl-carrier protein] reductase I: Cyan8802_2081.
Step 6: Glutaryl-[acp] methyl ester <=> 3-Ketopimeloyl-[acp] methyl ester. Glutaryl-[acp] methyl ester + Malonyl-[acyl-carrier protein] <=> 3-Ketopimeloyl-[acp] methyl ester + CO2 + Acyl-carrier protein (R10119, EC 2.3.1.179). Catalysed by 3-oxoacyl-[acyl-carrier-protein] synthase II: Cyan8802_1206, Cyan8802_2873.
Step 7: 3-Ketopimeloyl-[acp] methyl ester <=> 3-Hydroxypimeloyl-[acp] methyl ester. 3-Ketopimeloyl-[acp] methyl ester + NADPH + H+ <=> 3-Hydroxypimeloyl-[acp] methyl ester + NADP+ (R10120, EC 1.1.1.100). Catalysed by 3-oxoacyl-[acyl-carrier protein] reductase: Cyan8802_1643, Cyan8802_4325.
Step 8: 3-Hydroxypimeloyl-[acp] methyl ester <=> Enoylpimeloyl-[acp] methyl ester. 3-Hydroxypimeloyl-[acp] methyl ester <=> Enoylpimeloyl-[acp] methyl ester + H2O (R10121, EC 4.2.1.59). Catalysed by 3-hydroxyacyl-[acyl-carrier-protein] dehydratase: Cyan8802_1975.
Step 9: Enoylpimeloyl-[acp] methyl ester <=> Pimeloyl-[acyl-carrier protein] methyl ester. Enoylpimeloyl-[acp] methyl ester + NADPH + H+ <=> Pimeloyl-[acyl-carrier protein] methyl ester + NADP+ (R10122, EC 1.3.1.10). Catalysed by enoyl-[acyl-carrier protein] reductase I: Cyan8802_2081.
Step 10: Pimeloyl-[acyl-carrier protein] methyl ester <=> Pimeloyl-[acyl-carrier protein]. Reaction R09725. No gene is listed for this step.

## De novo pyrimidine biosynthesis, glutamine (+ PRPP) => UMP (module M00051, partly present)
Step 1: L-Glutamine <=> Carbamoyl phosphate. Reaction R00575 (Cyan8802_0645, Cyan8802_0390), as in step 2 of module M00978.
Step 2: Carbamoyl phosphate <=> N-Carbamoyl-L-aspartate. Carbamoyl phosphate + L-Aspartate <=> Orthophosphate + N-Carbamoyl-L-aspartate (R01397, EC 2.1.3.2). Catalysed by aspartate carbamoyltransferase catalytic subunit: Cyan8802_2958.
Step 3: N-Carbamoyl-L-aspartate <=> (S)-Dihydroorotate. (S)-Dihydroorotate + H2O <=> N-Carbamoyl-L-aspartate (R01993, EC 3.5.2.3). Catalysed by dihydroorotase: Cyan8802_2264, Cyan8802_4483.
Step 4: (S)-Dihydroorotate <=> Orotate. (S)-Dihydroorotate + Fumarate <=> Orotate + Succinate (R01867, EC 1.3.98.1). Catalysed by dihydroorotate dehydrogenase (fumarate): Cyan8802_0185. Alternatively: (S)-Dihydroorotate + Quinone <=> Orotate + Hydroquinone (R01868, EC 1.3.5.2). Catalysed by dihydroorotate dehydrogenase: Cyan8802_1896.
Step 5: Orotate + 5-Phospho-alpha-D-ribose 1-diphosphate <=> Orotidine 5'-phosphate. Orotidine 5'-phosphate + Diphosphate <=> Orotate + 5-Phospho-alpha-D-ribose 1-diphosphate (R01870, EC 2.4.2.10). Catalysed by orotate phosphoribosyltransferase: Cyan8802_2541; uridine monophosphate synthetase: Cyan8802_2347.
Step 6: Orotidine 5'-phosphate <=> UMP. Orotidine 5'-phosphate <=> UMP + CO2 (R00965, EC 4.1.1.23). Catalysed by orotidine-5'-phosphate decarboxylase: Cyan8802_3960; uridine monophosphate synthetase: Cyan8802_2347.

## Shikimate pathway, phosphoenolpyruvate + erythrose-4P => chorismate (module M00022, partly present)
Step 1: Phosphoenolpyruvate + D-Erythrose 4-phosphate <=> 2-Dehydro-3-deoxy-D-arabino-heptonate 7-phosphate. Phosphoenolpyruvate + D-Erythrose 4-phosphate + H2O <=> 2-Dehydro-3-deoxy-D-arabino-heptonate 7-phosphate + Orthophosphate (R01826, EC 2.5.1.54). Catalysed by 3-deoxy-7-phosphoheptulonate synthase: Cyan8802_2333, Cyan8802_3689.
Step 2: 2-Dehydro-3-deoxy-D-arabino-heptonate 7-phosphate <=> 3-Dehydroquinate. 2-Dehydro-3-deoxy-D-arabino-heptonate 7-phosphate <=> 3-Dehydroquinate + Orthophosphate (R03083, EC 4.2.3.4). Catalysed by 3-dehydroquinate synthase: Cyan8802_4222.
Step 3: 3-Dehydroquinate <=> 3-Dehydroshikimate. 3-Dehydroquinate <=> 3-Dehydroshikimate + H2O (R03084, EC 4.2.1.10). Catalysed by 3-dehydroquinate dehydratase II: Cyan8802_0744.
Step 4: 3-Dehydroshikimate <=> Shikimate. Reaction R02413. No gene is listed for this step.
Step 5: Shikimate <=> Shikimate 3-phosphate. ATP + Shikimate <=> ADP + Shikimate 3-phosphate (R02412, EC 2.7.1.71). Catalysed by shikimate kinase: Cyan8802_0979.
Step 6: Shikimate 3-phosphate <=> 5-O-(1-Carboxyvinyl)-3-phosphoshikimate. Phosphoenolpyruvate + Shikimate 3-phosphate <=> Orthophosphate + 5-O-(1-Carboxyvinyl)-3-phosphoshikimate (R03460, EC 2.5.1.19). Catalysed by 3-phosphoshikimate 1-carboxyvinyltransferase: Cyan8802_1066.
Step 7: 5-O-(1-Carboxyvinyl)-3-phosphoshikimate <=> Chorismate. 5-O-(1-Carboxyvinyl)-3-phosphoshikimate <=> Chorismate + Orthophosphate (R01714, EC 4.2.3.5). Catalysed by chorismate synthase: Cyan8802_1664.

## NAD biosynthesis, tryptophan => quinolinate => NAD (module M00912, partly present)
Step 1: L-Tryptophan <=> L-Formylkynurenine. Reaction R00678. No gene is listed for this step.
Step 2: L-Formylkynurenine <=> L-Kynurenine. L-Formylkynurenine + H2O <=> Formate + L-Kynurenine (R01959, EC 3.5.1.9). Catalysed by arylformamidase: Cyan8802_0047.
Step 3: L-Kynurenine <=> 3-Hydroxy-L-kynurenine. L-Kynurenine + Oxygen + NADPH + H+ <=> 3-Hydroxy-L-kynurenine + NADP+ + H2O (R01960, EC 1.14.13.9). Catalysed by kynurenine 3-monooxygenase: Cyan8802_0841.
Step 4: 3-Hydroxy-L-kynurenine <=> 3-Hydroxyanthranilate. Reaction R02668. No gene is listed for this step.
Step 5: 3-Hydroxyanthranilate <=> 2-Amino-3-carboxymuconate semialdehyde. Reaction R02665. No gene is listed for this step.
Step 6: 2-Amino-3-carboxymuconate semialdehyde <=> Quinolinate. Quinolinate + H2O <=> 2-Amino-3-carboxymuconate semialdehyde (R04293). Non-enzymatic.
Step 7: Quinolinate <=> Nicotinate D-ribonucleotide. Reaction R03348 (Cyan8802_4256), as in step 3 of module M00115.
Step 8: Nicotinate D-ribonucleotide <=> Deamino-NAD+. Reaction R03005 (Cyan8802_0270), as in step 4 of module M00115.
Step 9: Deamino-NAD+ <=> NAD+. Reaction R00257 (Cyan8802_0268, Cyan8802_3089), as in step 5 of module M00115.

## Thiamine biosynthesis, prokaryotes, AIR (+ DXP/glycine) => TMP/TPP (module M00895, partly present)
Step 1: Sulfur-carrier protein <=> Adenylyl-[sulfur-carrier protein]. Reaction R07459. No gene is listed for this step.
Step 2: Adenylyl-[sulfur-carrier protein] <=> Thiocarboxy-[sulfur-carrier protein]. Reaction R07461. No gene is listed for this step.
Step 3: New starting compound: Glycine <=> Iminoglycine. Glycine + Oxygen <=> Iminoglycine + Hydrogen peroxide (R07463, EC 1.4.3.19). Catalysed by glycine oxidase: Cyan8802_0537.
Step 4: 1-Deoxy-D-xylulose 5-phosphate + Iminoglycine + Thiocarboxy-[sulfur-carrier protein] <=> 2-[(2R,5Z)-2-Carboxy-4-methylthiazol-5(2H)-ylidene]ethyl phosphate. 1-Deoxy-D-xylulose 5-phosphate + Iminoglycine + Thiocarboxy-[sulfur-carrier protein] <=> 2-[(2R,5Z)-2-Carboxy-4-methylthiazol-5(2H)-ylidene]ethyl phosphate + Sulfur-carrier protein + 2 H2O (R10247, EC 2.8.1.10). Catalysed by thiazole synthase: Cyan8802_4149.
Step 5: 2-[(2R,5Z)-2-Carboxy-4-methylthiazol-5(2H)-ylidene]ethyl phosphate <=> 2-(2-Carboxy-4-methylthiazol-5-yl)ethyl phosphate. Reaction R09977. No gene is listed for this step.
Step 6: New starting compound: Aminoimidazole ribotide <=> 4-Amino-2-methyl-5-(phosphooxymethyl)pyrimidine. Aminoimidazole ribotide + S-Adenosyl-L-methionine <=> 4-Amino-2-methyl-5-(phosphooxymethyl)pyrimidine + 5'-Deoxyadenosine + L-Methionine + Formate + CO (R03472, EC 4.1.99.17). Catalysed by phosphomethylpyrimidine synthase: Cyan8802_3442.
Step 7: 4-Amino-2-methyl-5-(phosphooxymethyl)pyrimidine <=> 4-Amino-5-hydroxymethyl-2-methylpyrimidine diphosphate. Reaction R04509. No gene is listed for this step.
Step 8: 4-Amino-5-hydroxymethyl-2-methylpyrimidine diphosphate + 2-(2-Carboxy-4-methylthiazol-5-yl)ethyl phosphate <=> Thiamin monophosphate. 4-Amino-5-hydroxymethyl-2-methylpyrimidine diphosphate + 2-(2-Carboxy-4-methylthiazol-5-yl)ethyl phosphate <=> Thiamin monophosphate + Diphosphate + CO2 (R10712, EC 2.5.1.3). Catalysed by thiamine-phosphate pyrophosphorylase: Cyan8802_2684.
Step 9: Thiamin monophosphate <=> Thiamin diphosphate. ATP + Thiamin monophosphate <=> ADP + Thiamin diphosphate (R00617, EC 2.7.4.16). Catalysed by thiamine-monophosphate kinase: Cyan8802_3257.

## Pantothenate biosynthesis, valine/L-aspartate => pantothenate (module M00119, partly present)
Step 1: L-Valine <=> 3-Methyl-2-oxobutanoic acid. Reaction R01214 (Cyan8802_3298), as in step 5 of module M00019.
Step 2: 3-Methyl-2-oxobutanoic acid <=> 2-Dehydropantoate. 5,10-Methylenetetrahydrofolate + 3-Methyl-2-oxobutanoic acid + H2O <=> Tetrahydrofolate + 2-Dehydropantoate (R01226, EC 2.1.2.11). Catalysed by 3-methyl-2-oxobutanoate hydroxymethyltransferase: Cyan8802_4432.
Step 3: 2-Dehydropantoate <=> (R)-Pantoate. Reaction R02472. No gene is listed for this step.
Step 4: New starting compound: L-Aspartate <=> beta-Alanine. L-Aspartate <=> beta-Alanine + CO2 (R00489, EC 4.1.1.11). Catalysed by aspartate 1-decarboxylase: Cyan8802_1864.
Step 5: (R)-Pantoate + beta-Alanine <=> Pantothenate. ATP + (R)-Pantoate + beta-Alanine <=> AMP + Diphosphate + Pantothenate (R02473, EC 6.3.2.1). Catalysed by pantoate ligase / CMP/dCMP kinase: Cyan8802_1109.

## Adenine ribonucleotide degradation, AMP => Urate (module M00958, partly present)
Step 1: AMP <=> IMP. Reaction R00181. No gene is listed for this step.
Step 2: IMP <=> Inosine. IMP + H2O <=> Inosine + Orthophosphate (R01126, EC 3.1.3.5). Catalysed by 5'/3'-nucleotidase: Cyan8802_2176, Cyan8802_2475; 5'-nucleotidase / UDP-sugar diphosphatase: Cyan8802_0854.
Step 3: From the substrate of step 1: AMP <=> Adenosine. AMP + H2O <=> Adenosine + Orthophosphate (R00183, EC 3.1.3.5). Catalysed by 5'/3'-nucleotidase: Cyan8802_2176, Cyan8802_2475; 5'-nucleotidase / UDP-sugar diphosphatase: Cyan8802_0854.
Step 4: Adenosine <=> Inosine. Adenosine + H2O <=> Inosine + Ammonia (R01560, EC 3.5.4.4). Catalysed by adenosine deaminase: Cyan8802_4252; purine-nucleoside/S-methyl-5'-thioadenosine phosphorylase / adenosine deaminase: Cyan8802_3333.
Step 5: Inosine <=> Hypoxanthine. Inosine + Orthophosphate <=> Hypoxanthine + alpha-D-Ribose 1-phosphate (R01863, EC 2.4.2.1). Catalysed by purine-nucleoside/S-methyl-5'-thioadenosine phosphorylase / adenosine deaminase: Cyan8802_3333.
Step 6: Hypoxanthine <=> Xanthine. Reaction R01768 or R01769. No gene is listed for this step.
Step 7: Xanthine <=> Urate. Reaction R02103 or R02107. No gene is listed for this step.

## Phenylalanine biosynthesis, chorismate => phenylpyruvate => phenylalanine (module M00024, partly present)
Step 1: Chorismate <=> Prephenate (R01715, EC 5.4.99.5). Catalysed by chorismate mutase: Cyan8802_0402.
Step 2: Prephenate <=> Phenylpyruvate. Prephenate <=> Phenylpyruvate + H2O + CO2 (R01373, EC 4.2.1.51). Catalysed by prephenate dehydratase: Cyan8802_1096.
Step 3: Phenylpyruvate <=> L-Phenylalanine. L-Phenylalanine + 2-Oxoglutarate <=> Phenylpyruvate + L-Glutamate (R00694, EC 2.6.1.1, 2.6.1.9). Catalysed by aspartate aminotransferase: Cyan8802_2382; histidinol-phosphate aminotransferase: Cyan8802_1499.

## Methionine degradation (module M00035, partly present)
Step 1: L-Methionine <=> S-Adenosyl-L-methionine. Reaction R00177 (Cyan8802_1858, Cyan8802_3115), as in step 1 of module M00034.
Step 2: S-Adenosyl-L-methionine <=> S-Adenosyl-L-homocysteine. S-Adenosyl-L-methionine + DNA cytosine <=> S-Adenosyl-L-homocysteine + 5-Methylcytosine in DNA (R04858, EC 2.1.1.37). Catalysed by DNA (cytosine-5)-methyltransferase 1: Cyan8802_0082, Cyan8802_1018, Cyan8802_2360, Cyan8802_2666, Cyan8802_3307, Cyan8802_4356.
Step 3: S-Adenosyl-L-homocysteine <=> L-Homocysteine. S-Adenosyl-L-homocysteine + H2O <=> Adenosine + L-Homocysteine (R00192, EC 3.13.2.1). Catalysed by adenosylhomocysteinase: Cyan8802_2416.
Step 4: L-Serine + L-Homocysteine <=> L-Cystathionine. Reaction R01290. No gene is listed for this step.

## C1-unit interconversion, prokaryotes (module M00140, partly present)
Step 1: Tetrahydrofolate <=> 5,10-Methylenetetrahydrofolate. Reaction R00945 (Cyan8802_0782), as in step 6 of module M00532.
Step 2: 5,10-Methylenetetrahydrofolate <=> 5,10-Methenyltetrahydrofolate. 5,10-Methylenetetrahydrofolate + NADP+ <=> 5,10-Methenyltetrahydrofolate + NADPH (R01220, EC 1.5.1.5). Catalysed by methylenetetrahydrofolate dehydrogenase (NADP+) / methenyltetrahydrofolate cyclohydrolase: Cyan8802_1617.
Step 3: 5,10-Methenyltetrahydrofolate <=> 10-Formyltetrahydrofolate. 5,10-Methenyltetrahydrofolate + H2O <=> 10-Formyltetrahydrofolate + H+ (R01655, EC 3.5.4.9). Catalysed by methylenetetrahydrofolate dehydrogenase (NADP+) / methenyltetrahydrofolate cyclohydrolase: Cyan8802_1617.
Step 4: 10-Formyltetrahydrofolate <=> Tetrahydrofolate. Reaction R00943. No gene is listed for this step.

## C4-dicarboxylic acid cycle, phosphoenolpyruvate carboxykinase type (module M00170, partly present)
Step 1: Phosphoenolpyruvate <=> Oxaloacetate. Reaction R00345 (Cyan8802_2647), as in step 1 of module M00168.
Step 2: Oxaloacetate <=> L-Aspartate. L-Aspartate + 2-Oxoglutarate <=> Oxaloacetate + L-Glutamate (R00355, EC 2.6.1.1). Catalysed by aspartate aminotransferase: Cyan8802_2382.
Step 3: L-Aspartate <=> Oxaloacetate. Reaction R00355 (Cyan8802_2382), as in step 2 of module M00170.
Step 4: Oxaloacetate <=> Phosphoenolpyruvate. ATP + Oxaloacetate <=> ADP + Phosphoenolpyruvate + CO2 (R00341, EC 4.1.1.49). Catalysed by phosphoenolpyruvate carboxykinase (ATP): Cyan8802_4079.

## Isoleucine biosynthesis, pyruvate => 2-oxobutanoate (module M00535, partly present)
Step 1: Pyruvate <=> (R)-2-Methylmalate. Reaction R07399. No gene is listed for this step.
Step 2: (R)-2-Methylmalate <=> 2-Methylmaleate. (R)-2-Methylmalate <=> 2-Methylmaleate + H2O (R03896, EC 4.2.1.35). Catalysed by 3-isopropylmalate/(R)-2-methylmalate dehydratase large subunit: Cyan8802_0214; 3-isopropylmalate/(R)-2-methylmalate dehydratase small subunit: Cyan8802_3810.
Step 3: 2-Methylmaleate <=> D-erythro-3-Methylmalate. 2-Methylmaleate + H2O <=> D-erythro-3-Methylmalate (R03898, EC 4.2.1.35). Catalysed by 3-isopropylmalate/(R)-2-methylmalate dehydratase large subunit: Cyan8802_0214; 3-isopropylmalate/(R)-2-methylmalate dehydratase small subunit: Cyan8802_3810.
Step 4: D-erythro-3-Methylmalate <=> 2-Oxobutanoate. 2-Oxobutanoate + CO2 + NADH + H+ <=> D-erythro-3-Methylmalate + NAD+ (R00994, EC 1.1.1.85). Catalysed by 3-isopropylmalate dehydrogenase: Cyan8802_0347.

## Acylglycerol degradation (module M00098, partly present)
Step 1: Triacylglycerol <=> 1,2-Diacyl-sn-glycerol. Triacylglycerol + H2O <=> 1,2-Diacyl-sn-glycerol + Fatty acid (R02250, EC 3.1.1.3). Catalysed by triacylglycerol lipase: Cyan8802_2431, Cyan8802_3948.
Step 2: 1,2-Diacyl-sn-glycerol <=> 1-Acylglycerol. 1,2-Diacyl-sn-glycerol + H2O <=> 1-Acylglycerol + Fatty acid (R02687, EC 3.1.1.3). Catalysed by triacylglycerol lipase: Cyan8802_2431, Cyan8802_3948.
Step 3: 1-Acylglycerol <=> Glycerol. Reaction R01351. No gene is listed for this step.

## Galactose degradation, Leloir pathway, galactose => alpha-D-glucose-1P (module M00632, partly present)
Step 1: D-Galactose <=> alpha-D-Galactose. Reaction R10619. No gene is listed for this step.
Step 2: alpha-D-Galactose <=> alpha-D-Galactose 1-phosphate. Reaction R01092. No gene is listed for this step.
Step 3: alpha-D-Galactose 1-phosphate + UDP-glucose <=> UDP-alpha-D-galactose + D-Glucose 1-phosphate. UDP-glucose + alpha-D-Galactose 1-phosphate <=> D-Glucose 1-phosphate + UDP-alpha-D-galactose (R00955, EC 2.7.7.12). Catalysed by UDPglucose--hexose-1-phosphate uridylyltransferase: Cyan8802_2741.
Step 4: UDP-alpha-D-galactose <=> UDP-glucose. UDP-glucose <=> UDP-alpha-D-galactose (R00291, EC 5.1.3.2). Catalysed by UDP-glucose 4-epimerase: Cyan8802_0041, Cyan8802_0934, Cyan8802_4181.

## Triacylglycerol biosynthesis (module M00089, partly present)
Step 1: sn-Glycerol 3-phosphate <=> 1-Acyl-sn-glycerol 3-phosphate. Reaction R00851. No gene is listed for this step.
Step 2: 1-Acyl-sn-glycerol 3-phosphate <=> Phosphatidate. Phosphatidate + CoA <=> 1-Acyl-sn-glycerol 3-phosphate + Acyl-CoA (R02241, EC 2.3.1.51). Catalysed by 1-acyl-sn-glycerol-3-phosphate acyltransferase: Cyan8802_1303.
Step 3: Phosphatidate <=> 1,2-Diacyl-sn-glycerol. Reaction R02239. No gene is listed for this step.
Step 4: 1,2-Diacyl-sn-glycerol <=> Triacylglycerol. Triacylglycerol + CoA <=> 1,2-Diacyl-sn-glycerol + Acyl-CoA (R02251, EC 2.3.1.20). Catalysed by diacylglycerol/phytol O-acyltransferase: Cyan8802_0999.

## Glycogen degradation, glycogen => glucose-6P (module M00855, partly present)
Step 1: Starch <=> D-Glucose 1-phosphate. Starch + Orthophosphate <=> Amylose + D-Glucose 1-phosphate (R02111, EC 2.4.1.1). Catalysed by glycogen phosphorylase: Cyan8802_2385, Cyan8802_2722; 4-alpha-glucanotransferase: Cyan8802_1708.
Step 2: D-Glucose 1-phosphate <=> D-Glucose 6-phosphate (R08639, EC 5.4.2.2). Catalysed by phosphoglucomutase: Cyan8802_2833.

## Guanine ribonucleotide degradation, GMP => Urate (module M00959, partly present)
Step 1: GMP <=> Guanosine. GMP + H2O <=> Guanosine + Orthophosphate (R01227, EC 3.1.3.5). Catalysed by 5'/3'-nucleotidase: Cyan8802_2176, Cyan8802_2475; 5'-nucleotidase / UDP-sugar diphosphatase: Cyan8802_0854.
Step 2: Guanosine <=> Guanine. Guanosine + Orthophosphate <=> Guanine + alpha-D-Ribose 1-phosphate (R02147, EC 2.4.2.1). Catalysed by purine-nucleoside/S-methyl-5'-thioadenosine phosphorylase / adenosine deaminase: Cyan8802_3333.
Step 3: Guanine <=> Xanthine. Reaction R01676. No gene is listed for this step.
Step 4: Xanthine <=> Urate. Reaction R02103 or R02107. No gene is listed for this step.

## CDP-Abe biosynthesis, Glc-1P => CDP-Abe (module M01030, partly present)
Step 1: D-Glucose 1-phosphate <=> CDP-glucose. CTP + D-Glucose 1-phosphate <=> Diphosphate + CDP-glucose (R00956, EC 2.7.7.33). Catalysed by glucose-1-phosphate cytidylyltransferase: Cyan8802_2782.
Step 2: CDP-glucose <=> CDP-4-dehydro-6-deoxy-D-glucose. CDP-glucose <=> CDP-4-dehydro-6-deoxy-D-glucose + H2O (R02426, EC 4.2.1.45). Catalysed by CDP-glucose 4,6-dehydratase: Cyan8802_2783.
Step 3: CDP-4-dehydro-6-deoxy-D-glucose <=> CDP-4-dehydro-3,6-dideoxy-D-glucose. Reaction R03391 or R03392. No gene is listed for this step.
Step 4: CDP-4-dehydro-3,6-dideoxy-D-glucose <=> CDP-abequose. Reaction R08711. No gene is listed for this step.

## Further reactions
* trans,trans-Farnesyl diphosphate <=> Presqualene diphosphate. 2 trans,trans-Farnesyl diphosphate <=> Diphosphate + Presqualene diphosphate (R00702, EC 2.5.1.21). Catalysed by farnesyl-diphosphate farnesyltransferase: Cyan8802_0519.
* Presqualene diphosphate <=> Squalene. Presqualene diphosphate + NADPH + H+ <=> Diphosphate + Squalene + NADP+ (R02872, EC 2.5.1.21). Catalysed by farnesyl-diphosphate farnesyltransferase: Cyan8802_0519.
* 2-Hydroxy-2,4-pentadienoate <=> 4-Hydroxy-2-oxopentanoate. 2-Hydroxy-2,4-pentadienoate + H2O <=> 4-Hydroxy-2-oxopentanoate (R02601, EC 4.2.1.80). Catalysed by 2-keto-4-pentenoate hydratase: Cyan8802_3947.
* Pyruvate <=> Phosphoenolpyruvate. ATP + Pyruvate + H2O <=> AMP + Phosphoenolpyruvate + Orthophosphate (R00199, EC 2.7.9.2). Catalysed by pyruvate, water dikinase: Cyan8802_2864, Cyan8802_3993.
* 2-Oxoglutarate + Acetyl-CoA <=> (R)-2-Hydroxybutane-1,2,4-tricarboxylate. Acetyl-CoA + H2O + 2-Oxoglutarate <=> (R)-2-Hydroxybutane-1,2,4-tricarboxylate + CoA (R00271, EC 2.3.3.14). Catalysed by homocitrate synthase NifV: Cyan8802_1804.
* 2-Oxoglutarate <=> L-Glutamate. L-Glutamate + NADP+ + H2O <=> 2-Oxoglutarate + Ammonia + NADPH + H+ (R00248, EC 1.4.1.4). Catalysed by glutamate dehydrogenase (NADP+): Cyan8802_0779.
* trans-Anhydromevalonate 5-phosphate <=> Isopentenyl phosphate. trans-Anhydromevalonate 5-phosphate <=> Isopentenyl phosphate + CO2 (R12895, EC 4.1.1.126). Catalysed by flavin prenyltransferase: Cyan8802_3777.
* (5S,6S)-6-Amino-5-hydroxycyclohexa-1,3-diene-1-carboxylate <=> (1R,6S)-6-Amino-5-oxocyclohex-2-ene-1-carboxylate (R09707, EC 5.3.3.17). Catalysed by trans-2,3-dihydro-3-hydroxyanthranilate isomerase: Cyan8802_4230.
* Dolichyl phosphate D-mannose + [Protein]-L-serine <=> (Man)1 (Ser/Thr)1. Dolichyl phosphate D-mannose + [Protein]-L-serine <=> Dolichyl phosphate + G13027 (R07620, EC 2.4.1.109). Catalysed by dolichyl-phosphate-mannose-protein mannosyltransferase: Cyan8802_2358.
* 5-Oxopentanoate <=> Glutarate. 5-Oxopentanoate + NAD+ + H2O <=> Glutarate + NADH + H+ (R02401, EC 1.2.1.20). Catalysed by succinate-semialdehyde dehydrogenase / glutarate-semialdehyde dehydrogenase: Cyan8802_4209.
* (S)-2-Hydroxyglutarate <=> 2-Oxoglutarate. (S)-2-Hydroxyglutarate + Quinone <=> 2-Oxoglutarate + Hydroquinone (R12217, EC 1.1.5.13). Catalysed by (S)-2-hydroxyglutarate dehydrogenase: Cyan8802_1940.
* UDP-N-acetyl-alpha-D-glucosamine <=> UDP-3-O-(3-hydroxytetradecanoyl)-N-acetylglucosamine. (3R)-3-Hydroxytetradecanoyl-[acyl-carrier protein] + UDP-N-acetyl-alpha-D-glucosamine <=> Acyl-carrier protein + UDP-3-O-(3-hydroxytetradecanoyl)-N-acetylglucosamine (R04567, EC 2.3.1.129). Catalysed by UDP-N-acetylglucosamine acyltransferase: Cyan8802_1683.
* UDP-3-O-(3-hydroxytetradecanoyl)-N-acetylglucosamine <=> UDP-3-O-(3-hydroxytetradecanoyl)-D-glucosamine. UDP-3-O-(3-hydroxytetradecanoyl)-N-acetylglucosamine + H2O <=> UDP-3-O-(3-hydroxytetradecanoyl)-D-glucosamine + Acetate (R04587, EC 3.5.1.108). Catalysed by UDP-3-O-[3-hydroxymyristoyl] N-acetylglucosamine deacetylase: Cyan8802_0360.
* UDP-3-O-(3-hydroxytetradecanoyl)-D-glucosamine <=> UDP-2,3-bis(3-hydroxytetradecanoyl)glucosamine. UDP-3-O-(3-hydroxytetradecanoyl)-D-glucosamine + (3R)-3-Hydroxytetradecanoyl-[acyl-carrier protein] <=> UDP-2,3-bis(3-hydroxytetradecanoyl)glucosamine + Acyl-carrier protein (R04550, EC 2.3.1.191). Catalysed by UDP-3-O-[3-hydroxymyristoyl] glucosamine N-acyltransferase: Cyan8802_1543.
* UDP-2,3-bis(3-hydroxytetradecanoyl)glucosamine + Lipid X <=> Lipid A disaccharide. UDP-2,3-bis(3-hydroxytetradecanoyl)glucosamine + Lipid X <=> UDP + Lipid A disaccharide (R04606, EC 2.4.1.182). Catalysed by lipid-A-disaccharide synthase: Cyan8802_1682.
* Chorismate <=> 4-Hydroxybenzoate. 4-Hydroxybenzoate + Pyruvate <=> Chorismate (R01302, EC 4.1.3.40). Catalysed by chorismate lyase: Cyan8802_1318.
* 4-Hydroxybenzoate + all-trans-Polyprenyl diphosphate <=> 4-Hydroxy-3-polyprenylbenzoate. all-trans-Polyprenyl diphosphate + 4-Hydroxybenzoate <=> 4-Hydroxy-3-polyprenylbenzoate + Diphosphate (R05000, EC 2.5.1.39). Catalysed by 4-hydroxybenzoate polyprenyltransferase: Cyan8802_3733.
